HP (mendessoares/MMinte), a genome-scale metabolic model of Helicobacter pylori 26695: subsystems with one or two reactions
The model file names no subsystems; reactions are grouped by the subsystem or pathway that their identifiers have in BiGG, VMH, KEGG or MetaCyc, so a group may be only a fragment of its pathway.

Glyoxylate Metabolism
- L 4 Hydroxyglutamate semialdehyde C5H9NO4 + H2O + Nicotinamide adenine dinucleotide <=> L erythro 4 Hydroxyglutamate C5H8NO5 + 2 H+ + Nicotinamide adenine dinucleotide - reduced in the cytosol. L-4-hydroxyglutamate semialdehyde dehydrogenase, mitochondrial (EC 1.2.1, 1.2.1.88), encoded by HP0056.

Vitamins and Cofactor Biosynthesis
- Coenzyme A + H2O => 2 H+ + Pantetheine 4'-phosphate + Adenosine 3',5'-bisphosphate in the cytosol. Acyl Carrier Protein Synthase (EC 3, 3.6.1.-), encoded by HP0808.

Transport of unknown mechanism
- Acetamide [extracellular space] <=> Acetamide [cytosol]. acetamide transport via diffusion, no gene assigned.

Amino Acid Metabolism
- ala-L [cytosol] + H2O [cytosol] + Nicotinamide adenine dinucleotide [cytosol] => H+ [cytosol] + Nicotinamide adenine dinucleotide - reduced [cytosol] + Ammonium [cytosol] + Pyruvate [[]. L-alanine dehydrogenase (EC 1.4.1.1), encoded by HP1398.
- L-Glutamate 5-semialdehyde + H2O + Nicotinamide adenine dinucleotide => glu-L + 2 H+ + Nicotinamide adenine dinucleotide - reduced in the cytosol. puta3 (EC 1.2.1.88, 1.5.1.12), encoded by HP0056.

Peptidoglycan biosynthesis
- N-Acetyl-D-muramoyl-L-alanine + H2O => N-Acetyl-D-muramoate + ala-L in the cytosol. N-acetylmuramoyl-L-alanine amidase (EC 3.5.1.28), encoded by HP0772.

Other Amino Acid Metabolism
- Acetamide + H2O => Acetate + Ammonium in the cytosol. amidase (EC 3.5.1.4), encoded by HP0294.
- ala-L + Reduced glutathione => Cys Gly C5H10N2O3S + 5 L Glutamyl L alanine C8H13N2O5 in the cytosol. g-glutamyltransferase (EC 2.3.2.2), encoded by HP1118.

Menaquinone Biosynthesis
- 1,4-Dihydroxy-2-naphthoate + All-trans-Octaprenyl diphosphate => 2-Demethylmenaquinone 6 + CO2 + H+ + Diphosphate in the cytosol. 1,4-dihydroxy-2-naphthoate octaprenyltransferase, no gene assigned.
- 2-Demethylmenaquinone 6 + S-Adenosyl-L-methionine => S-Adenosyl-L-homocysteine + H+ + Menaquinone 6 in the cytosol. S-adenosylmethione, encoded by HP1483.

Phenylalanine, tyrosine and tryptophan biosynthesis
- Chorismate [[] + Ammonium [cytosol] => Anthranilate [cytosol] + H2O [cytosol] + H+ [cytosol] + Pyruvate [[]. anthranilate synthase 2 (EC 4.1.3.27), encoded by HP1282 and HP1281.

Urea cycle/amino group metabolism
- arg-L + H2O => Ornithine + Urea CH4N2O in the cytosol. arginase (EC 3.5.3.1), encoded by HP1399.
- S-Adenosylmethioninamine + Spermidine => 5-Methylthioadenosine + H+ + Spermine C10H30N4 in the cytosol. spermine synthase (EC 2.5.1.16, 2.5.1.22), encoded by HP0832.

ATP-driven transport
- asn-L [extracellular space] + ATP C10H12N5O13P3 [cytosol] + H2O [cytosol] => ADP C10H12N5O10P2 [cytosol] + asn-L [cytosol] + H+ [cytosol] + Phosphate [cytosol]. L-asparagine transport via ABC system, no gene assigned.

Nicotinate and nicotinamide metabolism
- asp-L + Nicotinamide adenine dinucleotide => 2 H+ + Iminoaspartate + Nicotinamide adenine dinucleotide - reduced in the cytosol. L-aspartate oxidase (EC 1.4.1.21), no gene assigned.

Oxidative Phosphorylation
- ADP C10H12N5O10P2 [cytosol] + 4 H+ [extracellular space] + Phosphate [cytosol] <=> ATP C10H12N5O13P3 [cytosol] + H2O [cytosol] + 3 H+ [cytosol]. ATP synthase (four protons for one ATP) (EC 3.6.3.14), encoded by HP1212 and HP1131 and (HP1136 and HP1137) and HP1135 and HP1132 and HP1133 and HP0828 and HP1134.
- H+ + Nicotinamide adenine dinucleotide phosphate - reduced + Oxidized thioredoxin => Nicotinamide adenine dinucleotide phosphate + Reduced thioredoxin in the cytosol. thioredoxin reductase (NADPH) (EC 1.6.4.5, 1.8.1.9), encoded by (HP0824 and HP1458) and (HP0825 and HP1164).

Biotin metabolism
- ATP C10H12N5O13P3 + Biotin + H+ => Biotinyl 5 AMP C20H27N7O9PS + Diphosphate in the cytosol. biotin-[acetyl-CoA-carboxylase] ligase (EC 6.2.1.11, 6.3.4.10, 6.3.4.11), encoded by HP1140.

Nucleotide Metabolism
- ATP C10H12N5O13P3 + Ammonium + UTP C9H11N2O15P3 => ADP C10H12N5O10P2 + CTP C9H12N3O14P3 + 2 H+ + Phosphate in the cytosol. CTP synthase (NH3) (EC 6.3.4.2), encoded by HP0349.

Pyrimidine metabolism
- CTP C9H12N3O14P3 + H2O + H+ => Ammonium + UTP C9H11N2O15P3 in the cytosol. dCTP deaminase (EC 3.5.4.13), encoded by HP0372.

UTP/CTP de novo Synthesis
- (S)-Dihydroorotate + Menaquinone 6 <=> Menaquinol 6 + Orotate C5H3N2O4 in the cytosol. dihydroorotic acid dehydrogenase (menaquinone 6) (EC 1.3.3.1), encoded by HP1011.

Carbohydrates and related molecules
- Formamide [cytosol] + H2O [cytosol] => Formate [[] + Ammonium [cytosol]. formamidase (EC 3.5.1.49), encoded by HP1238.

Heme synthesis
- L-Glutamate 1-semialdehyde => 5-Amino-4-oxopentanoate in the cytosol. glutamate-1-semialdehyde aminotransferase, encoded by HP0306.

Glycerophospholipid metabolism
- Glycerol 3-phosphate + Nicotinamide adenine dinucleotide <=> Dihydroxyacetone phosphate + H+ + Nicotinamide adenine dinucleotide - reduced in the cytosol. glycerol-3-phosphate dehydrogenase (NAD) (EC 1.1.1.8, 1.1.1.94), encoded by HP0961.

Purine synthesis
- 10-Formyltetrahydrofolate [cytosol] + N1-(5-Phospho-D-ribosyl)glycinamide [[] => N2-Formyl-N1-(5-phospho-D-ribosyl)glycinamide [cytosol] + H+ [cytosol] + 5,6,7,8-Tetrahydrofolate [cytosol]. phosphoribosylglycinamide formyltransferase, irreversible, no gene assigned.
- 5-amino-1-(5-phospho-D-ribosyl)imidazole-4-carboxylate + asp-L + ATP C10H12N5O13P3 <=> (S)-2-[5-Amino-1-(5-phospho-D-ribosyl)imidazole-4-carboxamido]succinate + ADP C10H12N5O10P2 + H+ + Phosphate in the cytosol. phosphoribosylaminoimidazolesuccinocarboxamide synthase, no gene assigned.

Purine metabolism
- Guanosine + H2O => Guanine + rib-D in the cytosol. gnnuc (EC 3.2.2.1, 3.2.2.8), no gene assigned.

Nitrogen metabolism
- CO2 + H2O <=> Carbonic acid in the cytosol. carboxylic acid dissociation, no gene assigned.

Butanoate metabolism
- CO2 + H2O <=> H+ + Bicarbonate in the cytosol. HCO3 equilibration reaction (EC 4.2.1.1), encoded by HP0004 or HP1186.

Ubiquinone and other terpenoid-quinone biosynthesis
- Chorismate => Isochorismate in the [. Isochorismate Synthase, no gene assigned.

Polyprenyl Metabolism
- 2-C-methyl-D-erythritol 2,4-cyclodiphosphate + H+ => 1-hydroxy-2-methyl-2-(E)-butenyl 4-diphosphate + H2O in the cytosol. 2C-methyl-D-erythritol 2,4 cyclodiphosphate dehydratase, encoded by HP0625.

Channel-type facilitator
- Nitrite [cytosol] => Nitrite [extracellular space]. nark, encoded by HP0313.

Redox Metabolism
- Nitric oxide + Superoxide anion => Nitrate in the cytosol. peroxynitrite formation (spontanous), no gene assigned.

Nitrite metabolism
- Nitrate + Reduced thioredoxin => H2O + Nitrite + Oxidized thioredoxin in the cytosol. nitrate reductase (NADPH,TRDRD), encoded by HP1563.

Central Metabolism
- Acetoacetate + Succinyl-CoA => Acetoacetyl-CoA + Succinate in the cytosol. 3-oxoacid CoA-transferase (Succinyl-CoA: acetoacetate) (EC 2.8.3.5), encoded by HP0691 and HP0692.

Glycolysis
- Coenzyme A [cytosol] + FMN C17H19N4O9P [cytosol] + H+ [cytosol] + Pyruvate [[] => Acetyl-CoA [cytosol] + CO2 [cytosol] + Reduced FMN [cytosol]. pyruvate dehydrogenase - FMN dependent, encoded by HP1108 and HP1109 and HP1110 and HP1111.

Glyoxylate Biosynthesis
- L 1 Pyrroline 3 hydroxy 5 carboxylate C5H6NO3 + H2O + H+ <=> L 4 Hydroxyglutamate semialdehyde C5H9NO4 in the cytosol. L-1-Pyrroline-3-hydroxy-5-carboxylate spontaneous conversion to L-4-Hydroxyglutamate semialdehyde, no gene assigned.

Peptidoglycan Metabolism
- Undecaprenyl-diphospho-N-acetylmuramoyl-(N-acetylglucosamine)-L-ala-D-glu-meso-2,6-diaminopimeloyl-D-ala-D-ala => H+ + Peptidoglycan subunit of Escherichia coli + Undecaprenyl diphosphate in the cytosol. Peptidoglycan subunit synthesis, no gene assigned.

Histidine metabolism
- ATP C10H12N5O13P3 + Alpha-D-Ribose 5-phosphate <=> AMP C10H12N5O7P + H+ + 5-Phospho-alpha-D-ribose 1-diphosphate in the cytosol. phosphoribosylpyrophosphate synthetase (EC 2.7.6.1), encoded by HP0742.

Amino acids and related molecules
- H2O + pser-D => Phosphate + ser-D in the cytosol. phosphoserine phosphatase (D-serine) (EC 3.1.3.3), encoded by HP0652.

LPS Biosynthesis - adphep
- adphep-LD + ATP C10H12N5O13P3 => ADP C10H12N5O10P2 + adphep7p-LD + H+ in the cytosol. RFAC HP, no gene assigned.

Methionine and cysteine metabolism
- cys-L + O-Succinyl-L-homoserine <=> cyst-L + H+ + Succinate in the cytosol. O-succinylhomoserine lyase reversible, encoded by HP0106.

FUM transport
- Fumarate [extracellular space] + Succinate [cytosol] <=> Fumarate [cytosol] + Succinate [extracellular space]. succinate:fumarate antiporter, encoded by HP0724.

Thiamin Biosynthesis
- cys-L [cytosol] + 1-deoxy-D-xylulose [cytosol] + tyr-L [cytosol] => 4-Hydroxy-benzyl alcohol [cytosol] + 4-Methyl-5-(2-hydroxyethyl)-thiazole [cytosol] + CO2 [cytosol] + H2O [cytosol] + H+ [cytosol] + Ammonium [cytosol] + Pyruvate [[]. thiazole synthesis from xylulose, encoded by HP0814.

Nucleotide interconversion
- DUMP C9H11N2O8P + Reduced FMN + 5,10-Methylenetetrahydrofolate => DTMP C10H13N2O8P + FMN C17H19N4O9P + 5,6,7,8-Tetrahydrofolate in the cytosol. thymidylate synthase  (Flavin-dependent) (EC 2.1.1.45), encoded by HP1533.

Aminosugar metabolism
- D-Glucosamine 1-phosphate + H+ + UTP C9H11N2O15P3 => Diphosphate + UDP-glucosamine in the cytosol. UDP-glucosamine diphosphorylase, encoded by HP0683.

Porphyrin and chlorophyll metabolism
- 4 H+ + Uroporphyrinogen I => 4 CO2 + Coproporphyrinogen I in the cytosol. uroporphyrinogen decarboxylase (uroporphyrinogen I) (EC 4.1.1.37), encoded by HP0604.

UREA CYCLE
- H2O + 2 H+ + Urea CH4N2O => CO2 + 2 Ammonium in the cytosol. urease (EC 3.5.1.5), encoded by HP0069 and HP0068 and HP0067 and HP0073 and HP0070 and HP0072.

Biomass and maintenance functions
- ATP C10H12N5O13P3 + H2O => ADP C10H12N5O10P2 + H+ + Phosphate in the cytosol. ATP maintenance requirement (EC 3.6.1.15, 3.6.1.3, 3.6.1.5), no gene assigned.